One subsystem of AGORA2 Streptococcus mutans TCI 86, a genome-scale metabolic model of Streptococcus mutans TCI 86, version 2.01: 4 reactions and 3 genes.

reaction | equation | compartment | EC | gene rule | PMID
Chloramphenicol Microbiota nitroreduction | Chloramphenicol + H+ + NADPH <-> H2O + NADP+ + Nitrosochloramphenicol | cytosol | - | 1074108.3.1030.peg or 1074108.3.1297.peg | -
Clonazepam Microbiota nitroreduction | Clonazepam + 3 H+ + 3 NADPH <-> 7-Aminoclonazepam + 2 H2O + 3 NADP+ | cytosol | - | 1074108.3.1030.peg or 1074108.3.1297.peg | -
Cytidine Deaminase (Gemcitabine) | Gemcitabine + H2O + H+ -> 2,2-Difluorodeoxyuridine + Ammonium | cytosol | - | 1074108.3.930.peg | -
Nitrazepam Microbiota nitroreduction | 3 H+ + 3 NADPH + Nitrazepam, Benzalin, Neozepam <-> 7-Amino Nitrozepam + 2 H2O + 3 NADP+ | cytosol | - | 1074108.3.1030.peg or 1074108.3.1297.peg | -

Genes: 1074108.3.1030.peg, 1074108.3.1297.peg, 1074108.3.930.peg

Subsystem: Drug metabolism